One subsystem of GCA_040096145.1 (dienerlab/2026_strain_course), a genome-scale metabolic model of an organism or community that the file does not name: 20 reactions and 12 genes.

reaction | equation | compartment | EC | gene rule | PMID
Ethanol:NAD+ oxidoreductase | NAD + Ethanol <-> H+ + NADH + Acetaldehyde | cytosol | 1.1.1.1 | JBBMFH010000005_1_43 or JBBMFH010000012_1_48 or JBBMFH010000019_1_57 or JBBMFH010000020_1_18 or JBBMFH010000021_1_49 or JBBMFH010000036_1_31 or JBBMFH010000064_1_4 | -
acetaldehyde:NAD+ oxidoreductase (CoA-acetylating) | NAD + CoA + Acetaldehyde <-> H+ + NADH + Acetyl-CoA | cytosol | 1.2.1.10 | JBBMFH010000021_1_49 | -
Glycerol:NAD+ oxidoreductase | NAD + Glycerol <-> H+ + NADH + D-Glyceraldehyde | cytosol | 1.1.1.1 | JBBMFH010000005_1_43 or JBBMFH010000009_1_109 or JBBMFH010000012_1_48 or JBBMFH010000016_1_15 or JBBMFH010000016_1_4 or JBBMFH010000019_1_57 or JBBMFH010000020_1_18 or JBBMFH010000021_1_49 or JBBMFH010000022_1_122 or JBBMFH010000025_1_8 or JBBMFH010000036_1_31 or JBBMFH010000064_1_4 | -
butanal:NAD+ oxidoreductase (CoA-acylating) | NAD + CoA + Butanal <-> H+ + NADH + Butyryl-CoA | cytosol | 1.2.1.10 | JBBMFH010000021_1_49 | -
Retinol:NAD+ oxidoreductase | NAD + Retinol <-> H+ + NADH + Retinal | cytosol | 1.1.1.1 | JBBMFH010000005_1_43 or JBBMFH010000012_1_48 or JBBMFH010000019_1_57 or JBBMFH010000020_1_18 or JBBMFH010000021_1_49 or JBBMFH010000036_1_31 or JBBMFH010000064_1_4 | -
(R)-Mevalonate:NAD+ oxidoreductase | NADH + Mevaldate -> NAD + Mevalonic acid | cytosol | 1.1.1.1 | JBBMFH010000005_1_43 or JBBMFH010000012_1_48 or JBBMFH010000019_1_57 or JBBMFH010000020_1_18 or JBBMFH010000021_1_49 or JBBMFH010000036_1_31 or JBBMFH010000064_1_4 | -
Propane-1,3-diol:NAD+ 1-oxidoreductase | H+ + NADH + Propanal <-> NAD + Optal | cytosol | 1.1.1.1 | JBBMFH010000005_1_43 or JBBMFH010000012_1_48 or JBBMFH010000019_1_57 or JBBMFH010000020_1_18 or JBBMFH010000021_1_49 or JBBMFH010000036_1_31 or JBBMFH010000064_1_4 | -
Phenylethylalcohol:NAD+ oxidoreductase | NAD + 2-phenylethanol <-> H+ + NADH + alpha-Tolualdehyde | cytosol | 1.1.1.1 | JBBMFH010000005_1_43 or JBBMFH010000012_1_48 or JBBMFH010000019_1_57 or JBBMFH010000020_1_18 or JBBMFH010000021_1_49 or JBBMFH010000036_1_31 or JBBMFH010000064_1_4 | -
4-Hydroxyphenylethanol:NAD+ oxidoreductase | NAD + Tyrosol <-> H+ + NADH + 4-Hydroxyphenylacetaldehyde | cytosol | 1.1.1.1 | JBBMFH010000005_1_43 or JBBMFH010000012_1_48 or JBBMFH010000019_1_57 or JBBMFH010000020_1_18 or JBBMFH010000021_1_49 or JBBMFH010000036_1_31 or JBBMFH010000064_1_4 | -
rxn03282 | NAD + 5beta-Cholestane-3alpha,7alpha,26-triol <-> H+ + NADH + 3alpha,7alpha-Dihydroxy-5beta-cholestan-26-al | cytosol | 1.1.1.1 | JBBMFH010000005_1_43 or JBBMFH010000012_1_48 or JBBMFH010000019_1_57 or JBBMFH010000020_1_18 or JBBMFH010000021_1_49 or JBBMFH010000036_1_31 or JBBMFH010000064_1_4 | -
3,4-Dihydroxyphenylethyleneglycol:NAD+ oxidoreductase | NAD + 3,4-Dihydroxyphenylethyleneglycol <-> H+ + NADH + 3,4-Dihydroxymandelaldehyde | cytosol | 1.1.1.1 | JBBMFH010000005_1_43 or JBBMFH010000012_1_48 or JBBMFH010000019_1_57 or JBBMFH010000020_1_18 or JBBMFH010000021_1_49 or JBBMFH010000036_1_31 or JBBMFH010000064_1_4 | -
3-Methylbutanol:NAD(P) oxidoreductase | NAD + Isoamyl alcohol <-> H+ + NADH + 3-Methylbutanal | cytosol | 1.1.1.1 | JBBMFH010000005_1_43 or JBBMFH010000012_1_48 or JBBMFH010000019_1_57 or JBBMFH010000020_1_18 or JBBMFH010000021_1_49 or JBBMFH010000036_1_31 or JBBMFH010000064_1_4 | -
1-hydroxymethylnaphthalene:NAD+ oxidoreductase | NAD + 1-Naphthalenemethanol <-> H+ + NADH + 1-Naphthaldehyde | cytosol | 1.1.1.1 | JBBMFH010000005_1_43 or JBBMFH010000012_1_48 or JBBMFH010000019_1_57 or JBBMFH010000020_1_18 or JBBMFH010000021_1_49 or JBBMFH010000036_1_31 or JBBMFH010000064_1_4 | -
(2-naphthyl)methanol:NAD+ oxidoreductase | NAD + (2-Naphthyl)methanol <-> H+ + NADH + 2-Naphthaldehyde | cytosol | 1.1.1.1 | JBBMFH010000005_1_43 or JBBMFH010000012_1_48 or JBBMFH010000019_1_57 or JBBMFH010000020_1_18 or JBBMFH010000021_1_49 or JBBMFH010000036_1_31 or JBBMFH010000064_1_4 | -
Trichloroethanol:NAD+ oxidoreductase | H+ + NADH + Chloral hydrate -> H2O + NAD + Trichloroethanol | cytosol | 1.1.1.1 | JBBMFH010000005_1_43 or JBBMFH010000012_1_48 or JBBMFH010000019_1_57 or JBBMFH010000020_1_18 or JBBMFH010000021_1_49 or JBBMFH010000036_1_31 or JBBMFH010000064_1_4 | -
alcophosphamide:NAD+ oxidoreductase | H+ + NADH + Aldophosphamide <-> NAD + Alcophosphamide | cytosol | 1.1.1.1 | JBBMFH010000005_1_43 or JBBMFH010000012_1_48 or JBBMFH010000019_1_57 or JBBMFH010000020_1_18 or JBBMFH010000021_1_49 or JBBMFH010000036_1_31 or JBBMFH010000064_1_4 | -
2-phenyl-1,3-propanediol monocarbamate:NAD+ oxidoreductase | NAD + 2-Phenyl-1,3-propanediol monocarbamate <-> H+ + NADH + 3-Carbamoyl-2-phenylpropionaldehyde | cytosol | 1.1.1.1 | JBBMFH010000005_1_43 or JBBMFH010000012_1_48 or JBBMFH010000019_1_57 or JBBMFH010000020_1_18 or JBBMFH010000021_1_49 or JBBMFH010000036_1_31 or JBBMFH010000064_1_4 | -
4-hydroxy-5-phenyltetrahydro-1,3-oxazin-2-one:NAD+ oxidoreductase | NAD + 4-Hydroxy-5-phenyltetrahydro-1,3-oxazin-2-one <-> H+ + NADH + 5-Phenyl-1,3-oxazinane-2,4-dione | cytosol | 1.1.1.1 | JBBMFH010000005_1_43 or JBBMFH010000012_1_48 or JBBMFH010000019_1_57 or JBBMFH010000020_1_18 or JBBMFH010000021_1_49 or JBBMFH010000036_1_31 or JBBMFH010000064_1_4 | -
trans-3-Chloro-2-propene-1-ol:NAD+ oxidoreductase | NAD + trans-3-Chloro-2-propene-1-ol <-> H+ + NADH + 3-Chloroallyl aldehyde | cytosol | 1.1.1.1 | JBBMFH010000005_1_43 or JBBMFH010000012_1_48 or JBBMFH010000019_1_57 or JBBMFH010000020_1_18 or JBBMFH010000021_1_49 or JBBMFH010000036_1_31 or JBBMFH010000064_1_4 | -
cis-3-Chloro-2-propene-1-ol:NAD+ oxidoreductase | NAD + cis-3-Chloro-2-propene-1-ol <-> H+ + NADH + cis-3-Chloroallyl aldehyde | cytosol | 1.1.1.1 | JBBMFH010000005_1_43 or JBBMFH010000012_1_48 or JBBMFH010000019_1_57 or JBBMFH010000020_1_18 or JBBMFH010000021_1_49 or JBBMFH010000036_1_31 or JBBMFH010000064_1_4 | -

Genes: JBBMFH010000021_1_49, JBBMFH010000005_1_43, JBBMFH010000012_1_48, JBBMFH010000019_1_57, JBBMFH010000020_1_18, JBBMFH010000036_1_31, JBBMFH010000064_1_4, JBBMFH010000009_1_109, JBBMFH010000016_1_15, JBBMFH010000016_1_4, JBBMFH010000022_1_122, JBBMFH010000025_1_8

Subsystem: ethanol degradation I